One subsystem of Model Exported from COBRA Toolbox (sybirg/S12_gem), a genome-scale metabolic model of an organism or community that the file does not name: 6 reactions and 10 genes.

1. 4-hydroxy-tetrahydrodipicolinate synthase
   L-aspartate 4-semialdehyde + pyruvate => (2S,4S)-4-hydroxy-2,3,4,5-tetrahydrodipicolinate + H+ + H2O  (unknownCompartment1)
   Genes: RPPX_RS02995 or RPPX_RS17525 or RPPX_RS24785
   Evidence: PMID 20503968

2. 4-hydroxy-tetrahydrodipicolinate reductase
   (2S,4S)-4-hydroxy-2,3,4,5-tetrahydrodipicolinate + NADH-P-OR-NOP + H+ => (S)-2,3,4,5-tetrahydrodipicolinate + NAD(P)+ + H2O  (unknownCompartment1)
   Genes: RPPX_RS13370
   Evidence: PMID 4378965

3. diaminopimelate epimerase
   L,L-diaminopimelate <=> meso-diaminopimelate  (unknownCompartment1)
   Genes: RPPX_RS10345

4. diaminopimelate decarboxylase
   meso-diaminopimelate + H+ => CO2 + L-lysine  (unknownCompartment1)
   Genes: RPPX_RS10350 or RPPX_RS17725

5. aspartate kinase;aspartokinase
   ATP + L-aspartate => ADP + L-aspartyl-4-phosphate  (unknownCompartment1)
   Genes: RPPX_RS02250

6. aspartate semialdehyde dehydrogenase;aspartate-beta-semialdehyde dehydrogenase;aspartate-semialdehyde dehydrogenase
   L-aspartate 4-semialdehyde + NADP+ + phosphate <=> L-aspartyl-4-phosphate + NADPH + H+  (unknownCompartment1)
   Genes: RPPX_RS17190 or RPPX_RS17200

Subsystem: L-lysine biosynthesis VI